One subsystem of AGORA2 Escherichia coli KTE172, a genome-scale metabolic model of Escherichia coli KTE172, version 2.01: 23 reactions and 17 genes.

- 2 ATP + L-glutamine + H2O + Bicarbonate => 2 ADP + Carbamoyl phosphate + L-glutamate + 2 H+ + phosphate in the cytosol. Carbamoyl-Phosphate Synthase (Glutamine-Hydrolysing) (EC 6.3.5.5), encoded by 1279005.3.3863_4.peg or 1279005.3.3864_1.peg.
- L-aspartate + Carbamoyl phosphate => N-Carbamoyl-L-aspartate + H+ + phosphate in the cytosol. aspartate carbamoyltransferase (EC 2.1.3.2), encoded by 1279005.3.3602_5.peg.
- (S)-dihydroorotate + H2O <=> N-Carbamoyl-L-aspartate + H+ in the cytosol. Dihydroorotase (EC 3.5.2.3), encoded by 1279005.3.4988_6.peg.
- ATP + L-glutamine + H2O + UTP => ADP + CTP + L-glutamate + 2 H+ + phosphate in the cytosol. CTP Synthase (Glutamine) (EC 6.3.4.2), encoded by 1279005.3.2005_19.peg.
- (S)-dihydroorotate + Ubiquinone-8 => Orotate + Ubiquinol-8 in the cytosol. dihydoorotic acid dehydrogenase (quinone8) (EC 1.3.5.2), encoded by 1279005.3.4879_7.peg.
- Orotate + 5-Phospho-alpha-D-ribose 1-diphosphate => Orotidine 5-phosphate + Diphosphate in the cytosol. Orotidine-5-phosphate pyrophosphate phosphoribosyltransferase (EC 2.4.2.10), encoded by 1279005.3.2988_13.peg.
- H+ + Orotidine 5-phosphate => CO2 + UMP in the cytosol. Orotidine-5-Phosphate Decarboxylase (EC 4.1.1.23), encoded by 1279005.3.364_14.peg.
- (S)-dihydroorotate + Menaquinone 8 => Menaquinol 8 + Orotate in the cytosol. dihydroorotic acid (menaquinone-8) (EC 1.3.5.2), encoded by 1279005.3.4879_7.peg.
- ATP + Uridine => ADP + H+ + UMP in the cytosol. Uridine Kinase (ATP:Uridine) (EC 2.7.1.213, 2.7.1.48), encoded by G434_RS18280.
- Cytidine + dCTP => CMP + dCDP + H+ in the cytosol. cytidine kinase (dCTP:Cytidine) (EC 2.7.1.48), encoded by G434_RS18280.
- Cytidine + dUTP => CMP + dUDP + H+ in the cytosol. cytidine kinase (dUTP:Cytidine) (EC 2.7.1.48), encoded by G434_RS18280.
- Cytidine + dATP => CMP + dADP + H+ in the cytosol. cytidine kinase (dATP:Cytidine) (EC 2.7.1.48), encoded by G434_RS18280.
- Cytidine + dGTP => CMP + dGDP + H+ in the cytosol. cytidine kinase (dGTP:Cytidine) (EC 2.7.1.48), encoded by G434_RS18280.
- Cytidine + dTTP => CMP + dTDP + H+ in the cytosol. cytidine kinase (dTTP:Cytidine) (EC 2.7.1.48), encoded by G434_RS18280.
- GTP + Uridine => GDP + H+ + UMP in the cytosol. uridine kinase (GTP:Uridine) (EC 2.7.1.48), encoded by G434_RS18280.
- ITP(3-) + Uridine => H+ + IDP(3-) + UMP in the cytosol. uridine kinase (ITP:Uridine) (EC 2.7.1.48), encoded by G434_RS18280.
- Uridine + UTP => H+ + UDP + UMP in the cytosol. uridine kinase (UTP:Uridine) (EC 2.7.1.48), encoded by G434_RS18280.
- dCTP + Uridine => dCDP + H+ + UMP in the cytosol. uridine kinase (dCTP:Uridine) (EC 2.7.1.48), encoded by G434_RS18280.
- dUTP + Uridine => dUDP + H+ + UMP in the cytosol. uridine kinase (dUTP:Uridine) (EC 2.7.1.48), encoded by G434_RS18280.
- dATP + Uridine => dADP + H+ + UMP in the cytosol. uridine kinase (dATP:Uridine) (EC 2.7.1.48), encoded by G434_RS18280.
- dGTP + Uridine => dGDP + H+ + UMP in the cytosol. uridine kinase (dGTP:Uridine) (EC 2.7.1.48), encoded by G434_RS18280.
- dTTP + Uridine => dTDP + H+ + UMP in the cytosol. uridine kinase (dTTP:Uridine) (EC 2.7.1.48), encoded by G434_RS18280.
- alpha-D-Ribose 5-phosphate + uracil <=> H2O + Pseudouridine 5-phosphate in the cytosol. yUMP synthetase (EC 4.2.1.70), encoded by (G434_RS12500 and G434_RS16835) or (G434_RS00510 and G434_RS00260 and G434_RS05815 and G434_RS17500 and G434_RS15565 and G434_RS22620).

Subsystem: Pyrimidine synthesis